Nitrogen metabolism in Escherichia coli KTE38
Subsystem of AGORA2 Escherichia coli KTE38, a genome-scale metabolic model of Escherichia coli KTE38, version 2.01. It holds 4 reactions and 4 genes.

1. NADH:hydroxylamine oxidoreductase
   H2O + NAD+ + Ammonium <=> 2 H+ + Hydroxylamine + NADH  (cytosol)
   Genes: WG7_RS14185 or WP_000458796.1

2. nitric oxide dioxygenase, EC 1.14.12.17
   NADH + 2 Nitric oxide + 2 O2 => H+ + NAD+ + 2 Nitrate  (cytosol)
   Genes: 1169355.3.3286_88.peg

3. nitric oxide dioxygenase, EC 1.14.12.17
   NADPH + 2 Nitric oxide + 2 O2 => H+ + NADP+ + 2 Nitrate  (cytosol)
   Genes: 1169355.3.3286_88.peg

4. Ureidoglycolate hydrolase, EC 3.5.3.19
   H2O + 2 H+ + (-)-Ureidoglycolate => CO2 + glyoxylate + 2 Ammonium  (cytosol)
   Genes: WG7_RS16285